One subsystem of 939_or_mb1_mdr_rdr_dp_mb2_lib_bz_fix (JorgeAEP/JorgeEspejel_MasterThesis), a genome-scale metabolic model of an organism or community that the file does not name: 4 reactions and 3 genes.
The model file names no subsystems; reactions are grouped by the subsystem or pathway that their identifiers have in BiGG, VMH, KEGG or MetaCyc, so a group may be only a fragment of its pathway.

1. Arabinose reductase, EC 1.1.1.2, 1.1.1.21
   L-Arabinose + H+ + NADPH → L Arabinitol + NADP+  (cytosol)
   Genes: GFFONJ_03417

2. Ribitol transport in via proton symporter
   H+ [extracellular space] + Ribitol [extracellular space] → H+ [cytosol] + Ribitol [cytosol]

3. Ribitol dehydrogenase, EC 1.1.1.56
   NAD+ + Ribitol ⇌ H+ + NADH + D-Ribulose  (cytosol)
   Genes: GFFONJ_02288

4. D-ribulokinase (D-ribulose), EC 2.7.1.16, 2.7.1.47
   ATP + D-Ribulose → ADP + H+ + D-Ribulose 5-phosphate  (cytosol)
   Genes: GFFONJ_02289

Genes: GFFONJ_03417, GFFONJ_02289, GFFONJ_02288

Subsystem: Pentose and glucuronate interconversions